Fatty acid metabolism - Psychrobacillus sp. AK 1817
KEGG pathway psyh01212
Organism: Psychrobacillus sp. AK 1817 (Prokaryotes > Bacteria > Bacilli > Psychrobacillus)
Genes are placed on KEGG's reference pathway by orthology. The organism may not use every step.
Class: Pathway map

[Fatty acid biosynthesis, elongation (module M00083, complete in this genome)]
Step 1: Acetyl-[acyl-carrier protein] + Malonyl-[acyl-carrier protein] => Acetoacetyl-[acp]. Acetyl-[acyl-carrier protein] + Malonyl-[acyl-carrier protein] <=> Acetoacetyl-[acp] + CO2 + Acyl-carrier protein (R04355, EC 2.3.1.179). Catalysed by 3-oxoacyl-[acyl-carrier-protein] synthase II: fabF (D0S48_06825).
Step 2: Acetoacetyl-[acp] => (3R)-3-Hydroxybutanoyl-[acyl-carrier protein]. (3R)-3-Hydroxybutanoyl-[acyl-carrier protein] + NADP+ <=> Acetoacetyl-[acp] + NADPH + H+ (R04533, EC 1.1.1.100). Catalysed by 3-oxoacyl-[acyl-carrier protein] reductase: fabG (D0S48_02445), D0S48_05155, fabG (D0S48_05635), D0S48_07030, D0S48_07770, D0S48_12605.
Step 3: (3R)-3-Hydroxybutanoyl-[acyl-carrier protein] => But-2-enoyl-[acyl-carrier protein]. (3R)-3-Hydroxybutanoyl-[acyl-carrier protein] <=> But-2-enoyl-[acyl-carrier protein] + H2O (R04428, EC 4.2.1.59). Catalysed by 3-hydroxyacyl-[acyl-carrier-protein] dehydratase: fabZ (D0S48_08185), fabZ (D0S48_08580).
Step 4: But-2-enoyl-[acyl-carrier protein] => Butyryl-[acp]. Butyryl-[acp] + NAD+ <=> But-2-enoyl-[acyl-carrier protein] + NADH + H+ (R04429, EC 1.3.1.9). Catalysed by enoyl-[acyl-carrier protein] reductase I: fabI (D0S48_14360). Alternatively: Butyryl-[acp] + NADP+ <=> But-2-enoyl-[acyl-carrier protein] + NADPH + H+ (R04430, EC 1.3.1.10, 1.3.1.104). Catalysed by enoyl-[acyl-carrier protein] reductase I: fabI; enoyl-[acyl-carrier protein] reductase III: fabL (D0S48_17065).
Step 5: Butyryl-[acp] + Malonyl-[acyl-carrier protein] => 3-Oxohexanoyl-[acp]. Butyryl-[acp] + Malonyl-[acyl-carrier protein] <=> 3-Oxohexanoyl-[acp] + CO2 + Acyl-carrier protein (R04952, EC 2.3.1.179). Catalysed by 3-oxoacyl-[acyl-carrier-protein] synthase II: fabF.
Step 6: 3-Oxohexanoyl-[acp] => (3R)-3-Hydroxyhexanoyl-[acyl-carrier protein]. (3R)-3-Hydroxyhexanoyl-[acyl-carrier protein] + NADP+ <=> 3-Oxohexanoyl-[acp] + NADPH + H+ (R04953, EC 1.1.1.100). Catalysed by 3-oxoacyl-[acyl-carrier protein] reductase: fabG, D0S48_05155, D0S48_07030, D0S48_07770, D0S48_12605.
Step 7: (3R)-3-Hydroxyhexanoyl-[acyl-carrier protein] => trans-Hex-2-enoyl-[acp]. (3R)-3-Hydroxyhexanoyl-[acyl-carrier protein] <=> trans-Hex-2-enoyl-[acp] + H2O (R04954, EC 4.2.1.59). Catalysed by 3-hydroxyacyl-[acyl-carrier-protein] dehydratase: fabZ.
Step 8: trans-Hex-2-enoyl-[acp] => Hexanoyl-[acp]. Hexanoyl-[acp] + NAD+ <=> trans-Hex-2-enoyl-[acp] + NADH + H+ (R04955, EC 1.3.1.9). Catalysed by enoyl-[acyl-carrier protein] reductase I: fabI. Alternatively: Hexanoyl-[acp] + NADP+ <=> trans-Hex-2-enoyl-[acp] + NADPH + H+ (R04956, EC 1.3.1.10, 1.3.1.104). Catalysed by enoyl-[acyl-carrier protein] reductase I: fabI; enoyl-[acyl-carrier protein] reductase III: fabL.
Step 9: Hexanoyl-[acp] + Malonyl-[acyl-carrier protein] => 3-Oxooctanoyl-[acp]. Hexanoyl-[acp] + Malonyl-[acyl-carrier protein] <=> 3-Oxooctanoyl-[acp] + CO2 + Acyl-carrier protein (R04957, EC 2.3.1.179). Catalysed by 3-oxoacyl-[acyl-carrier-protein] synthase II: fabF.
Step 10: 3-Oxooctanoyl-[acp] => (3R)-3-Hydroxyoctanoyl-[acyl-carrier protein]. (3R)-3-Hydroxyoctanoyl-[acyl-carrier protein] + NADP+ <=> 3-Oxooctanoyl-[acp] + NADPH + H+ (R04536, EC 1.1.1.100). Catalysed by 3-oxoacyl-[acyl-carrier protein] reductase: fabG, D0S48_05155, D0S48_07030, D0S48_07770, D0S48_12605.
Step 11: (3R)-3-Hydroxyoctanoyl-[acyl-carrier protein] => trans-Oct-2-enoyl-[acp]. (3R)-3-Hydroxyoctanoyl-[acyl-carrier protein] <=> trans-Oct-2-enoyl-[acp] + H2O (R04537, EC 4.2.1.59). Catalysed by 3-hydroxyacyl-[acyl-carrier-protein] dehydratase: fabZ.
Step 12: trans-Oct-2-enoyl-[acp] => Octanoyl-[acp]. Octanoyl-[acp] + NAD+ <=> trans-Oct-2-enoyl-[acp] + NADH + H+ (R04958, EC 1.3.1.9). Catalysed by enoyl-[acyl-carrier protein] reductase I: fabI. Alternatively: Octanoyl-[acp] + NADP+ <=> trans-Oct-2-enoyl-[acp] + NADPH + H+ (R04959, EC 1.3.1.10, 1.3.1.104). Catalysed by enoyl-[acyl-carrier protein] reductase I: fabI; enoyl-[acyl-carrier protein] reductase III: fabL.
Step 13: Octanoyl-[acp] + Malonyl-[acyl-carrier protein] => 3-Oxodecanoyl-[acp]. Octanoyl-[acp] + Malonyl-[acyl-carrier protein] <=> 3-Oxodecanoyl-[acp] + CO2 + Acyl-carrier protein (R04960, EC 2.3.1.179). Catalysed by 3-oxoacyl-[acyl-carrier-protein] synthase II: fabF.
Step 14: 3-Oxodecanoyl-[acp] => (3R)-3-Hydroxydecanoyl-[acyl-carrier protein]. (3R)-3-Hydroxydecanoyl-[acyl-carrier protein] + NADP+ <=> 3-Oxodecanoyl-[acp] + NADPH (R04534, EC 1.1.1.100). Catalysed by 3-oxoacyl-[acyl-carrier protein] reductase: fabG, D0S48_05155, D0S48_07030, D0S48_07770, D0S48_12605.
Step 15: (3R)-3-Hydroxydecanoyl-[acyl-carrier protein] => trans-Dec-2-enoyl-[acp]. (3R)-3-Hydroxydecanoyl-[acyl-carrier protein] <=> trans-Dec-2-enoyl-[acp] + H2O (R04535, EC 4.2.1.59). Catalysed by 3-hydroxyacyl-[acyl-carrier-protein] dehydratase: fabZ.
Step 16: trans-Dec-2-enoyl-[acp] => Decanoyl-[acp]. Decanoyl-[acp] + NAD+ <=> trans-Dec-2-enoyl-[acp] + NADH + H+ (R04961, EC 1.3.1.9). Catalysed by enoyl-[acyl-carrier protein] reductase I: fabI. Alternatively: Decanoyl-[acp] + NADP+ <=> trans-Dec-2-enoyl-[acp] + NADPH + H+ (R04962, EC 1.3.1.10, 1.3.1.104). Catalysed by enoyl-[acyl-carrier protein] reductase I: fabI; enoyl-[acyl-carrier protein] reductase III: fabL.
Step 17: Decanoyl-[acp] + Malonyl-[acyl-carrier protein] => 3-Oxododecanoyl-[acp]. Decanoyl-[acp] + Malonyl-[acyl-carrier protein] <=> 3-Oxododecanoyl-[acp] + CO2 + Acyl-carrier protein (R04963, EC 2.3.1.179). Catalysed by 3-oxoacyl-[acyl-carrier-protein] synthase II: fabF.
Step 18: 3-Oxododecanoyl-[acp] => (3R)-3-Hydroxydodecanoyl-[acyl-carrier protein]. (3R)-3-Hydroxydodecanoyl-[acyl-carrier protein] + NADP+ <=> 3-Oxododecanoyl-[acp] + NADPH + H+ (R04964, EC 1.1.1.100). Catalysed by 3-oxoacyl-[acyl-carrier protein] reductase: fabG, D0S48_05155, D0S48_07030, D0S48_07770, D0S48_12605.
Step 19: (3R)-3-Hydroxydodecanoyl-[acyl-carrier protein] => trans-Dodec-2-enoyl-[acp]. (3R)-3-Hydroxydodecanoyl-[acyl-carrier protein] <=> trans-Dodec-2-enoyl-[acp] + H2O (R04965, EC 4.2.1.59). Catalysed by 3-hydroxyacyl-[acyl-carrier-protein] dehydratase: fabZ.
Step 20: trans-Dodec-2-enoyl-[acp] => Dodecanoyl-[acyl-carrier protein]. Dodecanoyl-[acyl-carrier protein] + NAD+ <=> trans-Dodec-2-enoyl-[acp] + NADH + H+ (R04724, EC 1.3.1.9). Catalysed by enoyl-[acyl-carrier protein] reductase I: fabI. Alternatively: Dodecanoyl-[acyl-carrier protein] + NADP+ <=> trans-Dodec-2-enoyl-[acp] + NADPH + H+ (R04725, EC 1.3.1.10, 1.3.1.104). Catalysed by enoyl-[acyl-carrier protein] reductase I: fabI; enoyl-[acyl-carrier protein] reductase III: fabL.
Step 21: Dodecanoyl-[acyl-carrier protein] + Malonyl-[acyl-carrier protein] => 3-Oxotetradecanoyl-[acp]. Dodecanoyl-[acyl-carrier protein] + Malonyl-[acyl-carrier protein] <=> 3-Oxotetradecanoyl-[acp] + CO2 + Acyl-carrier protein (R04726, EC 2.3.1.179). Catalysed by 3-oxoacyl-[acyl-carrier-protein] synthase II: fabF.
Step 22: 3-Oxotetradecanoyl-[acp] => (3R)-3-Hydroxytetradecanoyl-[acyl-carrier protein]. (3R)-3-Hydroxytetradecanoyl-[acyl-carrier protein] + NADP+ <=> 3-Oxotetradecanoyl-[acp] + NADPH + H+ (R04566, EC 1.1.1.100). Catalysed by 3-oxoacyl-[acyl-carrier protein] reductase: fabG, D0S48_05155, D0S48_07030, D0S48_07770, D0S48_12605.
Step 23: (3R)-3-Hydroxytetradecanoyl-[acyl-carrier protein] => trans-Tetradec-2-enoyl-[acp]. (3R)-3-Hydroxytetradecanoyl-[acyl-carrier protein] <=> trans-Tetradec-2-enoyl-[acp] + H2O (R04568, EC 4.2.1.59). Catalysed by 3-hydroxyacyl-[acyl-carrier-protein] dehydratase: fabZ.
Step 24: trans-Tetradec-2-enoyl-[acp] => Tetradecanoyl-[acp]. Tetradecanoyl-[acp] + NAD+ <=> trans-Tetradec-2-enoyl-[acp] + NADH + H+ (R04966, EC 1.3.1.9). Catalysed by enoyl-[acyl-carrier protein] reductase I: fabI. Alternatively: Tetradecanoyl-[acp] + NADP+ <=> trans-Tetradec-2-enoyl-[acp] + NADPH + H+ (R04967, EC 1.3.1.10, 1.3.1.104). Catalysed by enoyl-[acyl-carrier protein] reductase I: fabI; enoyl-[acyl-carrier protein] reductase III: fabL.
Step 25: Tetradecanoyl-[acp] + Malonyl-[acyl-carrier protein] => 3-Oxohexadecanoyl-[acp]. Tetradecanoyl-[acp] + Malonyl-[acyl-carrier protein] <=> 3-Oxohexadecanoyl-[acp] + CO2 + Acyl-carrier protein (R04968, EC 2.3.1.179). Catalysed by 3-oxoacyl-[acyl-carrier-protein] synthase II: fabF.
Step 26: 3-Oxohexadecanoyl-[acp] => (3R)-3-Hydroxypalmitoyl-[acyl-carrier protein]. (3R)-3-Hydroxypalmitoyl-[acyl-carrier protein] + NADP+ <=> 3-Oxohexadecanoyl-[acp] + NADPH + H+ (R04543, EC 1.1.1.100). Catalysed by 3-oxoacyl-[acyl-carrier protein] reductase: fabG, D0S48_05155, D0S48_07030, D0S48_07770, D0S48_12605.
Step 27: (3R)-3-Hydroxypalmitoyl-[acyl-carrier protein] => trans-Hexadec-2-enoyl-[acp]. (3R)-3-Hydroxypalmitoyl-[acyl-carrier protein] <=> trans-Hexadec-2-enoyl-[acp] + H2O (R04544, EC 4.2.1.59). Catalysed by 3-hydroxyacyl-[acyl-carrier-protein] dehydratase: fabZ.
Step 28: trans-Hexadec-2-enoyl-[acp] => Hexadecanoyl-[acp]. Hexadecanoyl-[acp] + NAD+ <=> trans-Hexadec-2-enoyl-[acp] + NADH + H+ (R04969, EC 1.3.1.9). Catalysed by enoyl-[acyl-carrier protein] reductase I: fabI. Alternatively: Hexadecanoyl-[acp] + NADP+ <=> trans-Hexadec-2-enoyl-[acp] + NADPH + H+ (R04970, EC 1.3.1.10, 1.3.1.104). Catalysed by enoyl-[acyl-carrier protein] reductase I: fabI; enoyl-[acyl-carrier protein] reductase III: fabL.

[beta-Oxidation (module M00087, complete in this genome)]
Step 1: Palmitoyl-CoA => trans-Hexadec-2-enoyl-CoA. Palmitoyl-CoA + FAD <=> trans-Hexadec-2-enoyl-CoA + FADH2 (R01279, EC 1.3.8.7). Catalysed by acyl-CoA dehydrogenase: D0S48_07660.
Step 2: trans-Hexadec-2-enoyl-CoA <=> (S)-3-Hydroxyhexadecanoyl-CoA. (S)-3-Hydroxyhexadecanoyl-CoA <=> trans-Hexadec-2-enoyl-CoA + H2O (R04738, EC 4.2.1.17). Catalysed by enoyl-CoA hydratase: D0S48_01790; enoyl-CoA hydratase: D0S48_20190.
Step 3: (S)-3-Hydroxyhexadecanoyl-CoA <=> 3-Oxopalmitoyl-CoA. (S)-3-Hydroxyhexadecanoyl-CoA + NAD+ <=> 3-Oxopalmitoyl-CoA + NADH + H+ (R04737, EC 1.1.1.35). Catalysed by 3-hydroxyacyl-CoA dehydrogenase: D0S48_18615.
Step 4: 3-Oxopalmitoyl-CoA <=> Tetradecanoyl-CoA + Acetyl-CoA. Tetradecanoyl-CoA + Acetyl-CoA <=> CoA + 3-Oxopalmitoyl-CoA (R03991, EC 2.3.1.16). Catalysed by acetyl-CoA acyltransferase: D0S48_18620.
Step 5: Tetradecanoyl-CoA => trans-Tetradec-2-enoyl-CoA. Tetradecanoyl-CoA + FAD <=> trans-Tetradec-2-enoyl-CoA + FADH2 (R03990, EC 1.3.8.7). Catalysed by acyl-CoA dehydrogenase: D0S48_07660.
Step 6: trans-Tetradec-2-enoyl-CoA <=> (S)-3-Hydroxytetradecanoyl-CoA. (S)-3-Hydroxytetradecanoyl-CoA <=> trans-Tetradec-2-enoyl-CoA + H2O (R04740, EC 4.2.1.17). Catalysed by enoyl-CoA hydratase: D0S48_01790; enoyl-CoA hydratase: D0S48_20190.
Step 7: (S)-3-Hydroxytetradecanoyl-CoA <=> 3-Oxotetradecanoyl-CoA. (S)-3-Hydroxytetradecanoyl-CoA + NAD+ <=> 3-Oxotetradecanoyl-CoA + NADH (R04739, EC 1.1.1.35). Catalysed by 3-hydroxyacyl-CoA dehydrogenase: D0S48_18615.
Step 8: 3-Oxotetradecanoyl-CoA <=> Lauroyl-CoA + Acetyl-CoA. Lauroyl-CoA + Acetyl-CoA <=> CoA + 3-Oxotetradecanoyl-CoA (R03858, EC 2.3.1.16). Catalysed by acetyl-CoA acyltransferase: D0S48_18620.
Step 9: Lauroyl-CoA => 2-trans-Dodecenoyl-CoA. Lauroyl-CoA + FAD <=> 2-trans-Dodecenoyl-CoA + FADH2 (R03857, EC 1.3.8.7). Catalysed by acyl-CoA dehydrogenase: D0S48_07660.
Step 10: 2-trans-Dodecenoyl-CoA <=> (S)-3-Hydroxydodecanoyl-CoA. (S)-3-Hydroxydodecanoyl-CoA <=> 2-trans-Dodecenoyl-CoA + H2O (R04170, EC 4.2.1.17). Catalysed by enoyl-CoA hydratase: D0S48_01790; enoyl-CoA hydratase: D0S48_20190.
Step 11: (S)-3-Hydroxydodecanoyl-CoA <=> 3-Oxododecanoyl-CoA. (S)-3-Hydroxydodecanoyl-CoA + NAD+ <=> 3-Oxododecanoyl-CoA + NADH + H+ (R04741, EC 1.1.1.35). Catalysed by 3-hydroxyacyl-CoA dehydrogenase: D0S48_18615.
Step 12: 3-Oxododecanoyl-CoA <=> Decanoyl-CoA + Acetyl-CoA. Decanoyl-CoA + Acetyl-CoA <=> CoA + 3-Oxododecanoyl-CoA (R04742, EC 2.3.1.16). Catalysed by acetyl-CoA acyltransferase: D0S48_18620.
Step 13: Decanoyl-CoA => trans-Dec-2-enoyl-CoA. Decanoyl-CoA + FAD <=> trans-Dec-2-enoyl-CoA + FADH2 (R04754, EC 1.3.8.7). Catalysed by acyl-CoA dehydrogenase: D0S48_07660.
Step 14: trans-Dec-2-enoyl-CoA <=> (S)-Hydroxydecanoyl-CoA. (S)-Hydroxydecanoyl-CoA <=> trans-Dec-2-enoyl-CoA + H2O (R04744, EC 4.2.1.17). Catalysed by enoyl-CoA hydratase: D0S48_01790; enoyl-CoA hydratase: D0S48_20190.
Step 15: (S)-Hydroxydecanoyl-CoA <=> 3-Oxodecanoyl-CoA. (S)-Hydroxydecanoyl-CoA + NAD+ <=> 3-Oxodecanoyl-CoA + NADH + H+ (R04743, EC 1.1.1.35). Catalysed by 3-hydroxyacyl-CoA dehydrogenase: D0S48_18615.
Step 16: 3-Oxodecanoyl-CoA <=> Octanoyl-CoA + Acetyl-CoA. Octanoyl-CoA + Acetyl-CoA <=> CoA + 3-Oxodecanoyl-CoA (R03778, EC 2.3.1.16). Catalysed by acetyl-CoA acyltransferase: D0S48_18620.
Step 17: Octanoyl-CoA => trans-Oct-2-enoyl-CoA. Octanoyl-CoA + FAD <=> trans-Oct-2-enoyl-CoA + FADH2 (R03777, EC 1.3.8.7). Catalysed by acyl-CoA dehydrogenase: D0S48_07660.
Step 18: trans-Oct-2-enoyl-CoA <=> (S)-3-Hydroxyoctanoyl-CoA. (S)-3-Hydroxyoctanoyl-CoA <=> trans-Oct-2-enoyl-CoA + H2O (R04746, EC 4.2.1.17). Catalysed by enoyl-CoA hydratase: D0S48_01790; enoyl-CoA hydratase: D0S48_20190.
Step 19: (S)-3-Hydroxyoctanoyl-CoA <=> 3-Oxooctanoyl-CoA. (S)-3-Hydroxyoctanoyl-CoA + NAD+ <=> 3-Oxooctanoyl-CoA + NADH + H+ (R04745, EC 1.1.1.35). Catalysed by 3-hydroxyacyl-CoA dehydrogenase: D0S48_18615.
Step 20: 3-Oxooctanoyl-CoA <=> Hexanoyl-CoA + Acetyl-CoA. Hexanoyl-CoA + Acetyl-CoA <=> CoA + 3-Oxooctanoyl-CoA (R04747, EC 2.3.1.16). Catalysed by acetyl-CoA acyltransferase: D0S48_18620.
Step 21: Hexanoyl-CoA => trans-Hex-2-enoyl-CoA. Hexanoyl-CoA + FAD <=> trans-Hex-2-enoyl-CoA + FADH2 (R04751, EC 1.3.8.1, 1.3.8.7). Catalysed by butyryl-CoA dehydrogenase: D0S48_09090; acyl-CoA dehydrogenase: D0S48_07660.
Step 22: trans-Hex-2-enoyl-CoA <=> (S)-Hydroxyhexanoyl-CoA. (S)-Hydroxyhexanoyl-CoA <=> trans-Hex-2-enoyl-CoA + H2O (R04749, EC 4.2.1.17). Catalysed by enoyl-CoA hydratase: D0S48_01790.
Step 23: (S)-Hydroxyhexanoyl-CoA <=> 3-Oxohexanoyl-CoA. (S)-Hydroxyhexanoyl-CoA + NAD+ <=> 3-Oxohexanoyl-CoA + NADH + H+ (R04748, EC 1.1.1.35). Catalysed by 3-hydroxyacyl-CoA dehydrogenase: D0S48_18615.
Step 24: 3-Oxohexanoyl-CoA <=> Butanoyl-CoA + Acetyl-CoA. Acetyl-CoA + Butanoyl-CoA <=> CoA + 3-Oxohexanoyl-CoA (R01177, EC 2.3.1.16, 2.3.1.9). Catalysed by acetyl-CoA C-acetyltransferase: D0S48_04010, D0S48_09105, D0S48_15650; acetyl-CoA acyltransferase: D0S48_18620.
Step 25: Butanoyl-CoA <=> Crotonoyl-CoA. Butanoyl-CoA + FAD <=> FADH2 + Crotonoyl-CoA (R01175, EC 1.3.8.1, 1.3.8.7). Catalysed by butyryl-CoA dehydrogenase: D0S48_09090; acyl-CoA dehydrogenase: D0S48_07660.
Step 26: Crotonoyl-CoA <=> (S)-3-Hydroxybutanoyl-CoA. (S)-3-Hydroxybutanoyl-CoA <=> Crotonoyl-CoA + H2O (R03026, EC 4.2.1.17). Catalysed by enoyl-CoA hydratase: D0S48_01790; enoyl-CoA hydratase: D0S48_20190.
Step 27: (S)-3-Hydroxybutanoyl-CoA <=> Acetoacetyl-CoA. (S)-3-Hydroxybutanoyl-CoA + NAD+ <=> Acetoacetyl-CoA + NADH + H+ (R01975, EC 1.1.1.35). Catalysed by 3-hydroxyacyl-CoA dehydrogenase: D0S48_18615.
Step 28: Acetoacetyl-CoA <=> Acetyl-CoA. 2 Acetyl-CoA <=> CoA + Acetoacetyl-CoA (R00238, EC 2.3.1.16, 2.3.1.9). Catalysed by acetyl-CoA C-acetyltransferase: D0S48_04010, D0S48_09105, D0S48_15650; acetyl-CoA acyltransferase: D0S48_18620.

[Fatty acid biosynthesis, initiation (module M00082, partly present)]
Step 1: Acetyl-CoA => Malonyl-CoA. ATP + Acetyl-CoA + HCO3- <=> ADP + Orthophosphate + Malonyl-CoA (R00742, EC 6.4.1.2). Catalysed by acetyl-CoA carboxylase, biotin carboxylase subunit: accC (D0S48_01155), D0S48_06035; acetyl-CoA carboxylase carboxyl transferase subunit alpha: accA (D0S48_19840).
Step 2: Malonyl-CoA => Malonyl-[acyl-carrier protein]. Malonyl-CoA + Acyl-carrier protein <=> CoA + Malonyl-[acyl-carrier protein] (R01626, EC 2.3.1.39). Catalysed by [acyl-carrier-protein] S-malonyltransferase: fabD (D0S48_05640).
Step 3: From the substrate of step 1: Acetyl-CoA => Acetyl-[acyl-carrier protein]. Reaction R01624. No gene is listed for this step.
Step 4: Acetyl-[acyl-carrier protein] + Malonyl-[acyl-carrier protein] => Acetoacetyl-[acp]. Reaction R04355 (fabF), as in step 1 of module M00083.
  Alternative to steps 3-4: Acetyl-CoA + Malonyl-[acyl-carrier protein] => Acetoacetyl-[acp]. Acetyl-CoA + Malonyl-[acyl-carrier protein] <=> Acetoacetyl-[acp] + CoA + CO2 (R10707, EC 2.3.1.180). Catalysed by 3-oxoacyl-[acyl-carrier-protein] synthase III: D0S48_02455, D0S48_06830.

[Further reactions]
  Hexadecanoic acid => Palmitoyl-CoA. ATP + Hexadecanoic acid + CoA <=> AMP + Palmitoyl-CoA + Diphosphate (R01280, EC 6.2.1.3). Catalysed by long-chain-fatty-acid---CoA ligase: D0S48_07650, D0S48_10650, D0S48_17650, D0S48_20180.
  Hexadecanoyl-[acp] => 3-Oxostearoyl-[acp]. Hexadecanoyl-[acp] + Malonyl-[acyl-carrier protein] <=> 3-Oxostearoyl-[acp] + Acyl-carrier protein + CO2 (R07762, EC 2.3.1.179). Catalysed by 3-oxoacyl-[acyl-carrier-protein] synthase II: fabF.
  3-Oxostearoyl-[acp] => (3R)-3-Hydroxyoctadecanoyl-[acyl-carrier protein]. 3-Oxostearoyl-[acp] + NADPH + H+ <=> (3R)-3-Hydroxyoctadecanoyl-[acyl-carrier protein] + NADP+ (R07763, EC 1.1.1.100). Catalysed by 3-oxoacyl-[acyl-carrier protein] reductase: fabG, D0S48_05155, D0S48_07030, D0S48_07770, D0S48_12605.
  (3R)-3-Hydroxyoctadecanoyl-[acyl-carrier protein] => (2E)-Octadecenoyl-[acp]. (3R)-3-Hydroxyoctadecanoyl-[acyl-carrier protein] <=> (2E)-Octadecenoyl-[acp] + H2O (R07764, EC 2.3.1.-, 4.2.1.-). Catalysed by 3-hydroxyacyl-[acyl-carrier-protein] dehydratase: fabZ.
  (2E)-Octadecenoyl-[acp] => Octadecanoyl-[acyl-carrier protein]. (2E)-Octadecenoyl-[acp] + NADH + H+ <=> Octadecanoyl-[acyl-carrier protein] + NAD+ (R07765, EC 1.3.1.9). Catalysed by enoyl-[acyl-carrier protein] reductase I: fabI.

[Modules complete in this genome]
  beta-Oxidation, acyl-CoA synthesis (M00086)
  Fatty acid biosynthesis, elongation (M00083)
  beta-Oxidation (M00087)
